A KEGG organism pathway
Organism: Mameliella alba (Prokaryotes > Bacteria > Alphaproteobacteria > Mameliella)
Genes are placed on KEGG's reference pathway by orthology. The organism may not use every step.

## Reaction sequence 1
1) D-Fructose 6-phosphate => D-Glucosamine 6-phosphate. L-Glutamine + D-Fructose 6-phosphate <=> L-Glutamate + D-Glucosamine 6-phosphate (R00768, EC 2.6.1.16). Catalysed by glutamine---fructose-6-phosphate transaminase (isomerizing): glmS (KU6B_23290).
2) D-Glucosamine 6-phosphate => alpha-D-Glucosamine 1-phosphate. alpha-D-Glucosamine 1-phosphate <=> D-Glucosamine 6-phosphate (R02060, EC 5.4.2.10). Catalysed by phosphoglucosamine mutase: glmM (KU6B_18520).
3) alpha-D-Glucosamine 1-phosphate => N-Acetyl-alpha-D-glucosamine 1-phosphate. Acetyl-CoA + alpha-D-Glucosamine 1-phosphate <=> CoA + N-Acetyl-alpha-D-glucosamine 1-phosphate (R05332, EC 2.3.1.157). Catalysed by bifunctional UDP-N-acetylglucosamine pyrophosphorylase / glucosamine-1-phosphate N-acetyltransferase: glmU (KU6B_23300).
4) N-Acetyl-alpha-D-glucosamine 1-phosphate => UDP-N-acetyl-alpha-D-glucosamine. UTP + N-Acetyl-alpha-D-glucosamine 1-phosphate <=> Diphosphate + UDP-N-acetyl-alpha-D-glucosamine (R00416, EC 2.7.7.23). Catalysed by bifunctional UDP-N-acetylglucosamine pyrophosphorylase / glucosamine-1-phosphate N-acetyltransferase: glmU.
5) UDP-N-acetyl-alpha-D-glucosamine => UDP-N-acetyl-3-(1-carboxyvinyl)-D-glucosamine. Phosphoenolpyruvate + UDP-N-acetyl-alpha-D-glucosamine <=> UDP-N-acetyl-3-(1-carboxyvinyl)-D-glucosamine + Orthophosphate (R00660, EC 2.5.1.7). Catalysed by UDP-N-acetylglucosamine 1-carboxyvinyltransferase: murA (KU6B_38520).
6) UDP-N-acetyl-3-(1-carboxyvinyl)-D-glucosamine => UDP-N-acetylmuramate. UDP-N-acetylmuramate + NAD+ <=> UDP-N-acetyl-3-(1-carboxyvinyl)-D-glucosamine + NADH + H+ (R03191, EC 1.3.1.98). Catalysed by UDP-N-acetylmuramate dehydrogenase: murB (KU6B_36210). Alternatively: UDP-N-acetylmuramate + NADP+ <=> UDP-N-acetyl-3-(1-carboxyvinyl)-D-glucosamine + NADPH + H+ (R03192, EC 1.3.1.98). Catalysed by UDP-N-acetylmuramate dehydrogenase: murB.

## Reaction sequence 2
1) D-Glucose 1-phosphate => dTDP-glucose. dTTP + D-Glucose 1-phosphate <=> Diphosphate + dTDP-glucose (R02328, EC 2.7.7.24). Catalysed by glucose-1-phosphate thymidylyltransferase: rfbA (KU6B_41090).
2) dTDP-glucose => dTDP-4-oxo-6-deoxy-D-glucose. dTDP-glucose <=> dTDP-4-oxo-6-deoxy-D-glucose + H2O (R06513, EC 4.2.1.46). Catalysed by dTDP-glucose 4,6-dehydratase: rfbB (KU6B_41120).
3) dTDP-4-oxo-6-deoxy-D-glucose <=> dTDP-4-dehydro-beta-L-rhamnose (R06514, EC 5.1.3.13). Catalysed by dTDP-4-dehydrorhamnose 3,5-epimerase: rfbC (KU6B_41110).
4) dTDP-4-dehydro-beta-L-rhamnose => dTDP-L-rhamnose. dTDP-L-rhamnose + NADP+ <=> dTDP-4-dehydro-beta-L-rhamnose + NADPH + H+ (R02777, EC 1.1.1.133). Catalysed by dTDP-4-dehydrorhamnose reductase: rmlD_rfbD (KU6B_41130).

## Reaction sequence 3
1) alpha-D-Glucose => alpha-D-Glucose 6-phosphate. ATP + alpha-D-Glucose <=> ADP + alpha-D-Glucose 6-phosphate (R01786, EC 2.7.1.2). Catalysed by glucokinase: glk (KU6B_30030).
2) alpha-D-Glucose 6-phosphate => D-Glucose 1-phosphate. D-Glucose 1-phosphate <=> alpha-D-Glucose 6-phosphate (R00959, EC 5.4.2.2). Catalysed by phosphoglucomutase: pgm (KU6B_51990).
3) D-Glucose 1-phosphate => UDP-glucose. UTP + D-Glucose 1-phosphate <=> Diphosphate + UDP-glucose (R00289, EC 2.7.7.9). Catalysed by UTP--glucose-1-phosphate uridylyltransferase: galU (KU6B_52230).

## Reaction sequence 4
1) GDP-mannose => GDP-4-dehydro-6-deoxy-D-mannose. GDP-mannose <=> GDP-4-dehydro-6-deoxy-D-mannose + H2O (R00888, EC 4.2.1.47). Catalysed by GDPmannose 4,6-dehydratase: gmd (KU6B_04290).
2) GDP-4-dehydro-6-deoxy-D-mannose => GDP-L-fucose. GDP-L-fucose + NADP+ <=> GDP-4-dehydro-6-deoxy-D-mannose + NADPH + H+ (R05692, EC 1.1.1.271). Catalysed by GDP-L-fucose synthase: wcaG_1 (KU6B_04300).

## Reaction sequence 5
1) UDP-glucose => UDP-glucuronate. UDP-glucose + H2O + 2 NAD+ <=> UDP-glucuronate + 2 NADH + 2 H+ (R00286, EC 1.1.1.22). Catalysed by UDPglucose 6-dehydrogenase: KU6B_53310.
2) UDP-glucuronate <=> UDP-D-galacturonate (R01385, EC 5.1.3.6). Catalysed by UDP-glucuronate 4-epimerase: KU6B_00190.

## Reaction sequence 6 (genes listed for only part of it)
1) D-Ribulose 5-phosphate => D-Arabinose 5-phosphate. D-Arabinose 5-phosphate <=> D-Ribulose 5-phosphate (R01530, EC 5.3.1.13). Catalysed by arabinose-5-phosphate isomerase: GutQ (KU6B_53320).
2) D-Arabinose 5-phosphate => 3-Deoxy-D-manno-octulosonate 8-phosphate. 3-Deoxy-D-manno-octulosonate 8-phosphate + Orthophosphate <=> Phosphoenolpyruvate + D-Arabinose 5-phosphate + H2O (R03254, EC 2.5.1.55). Catalysed by 2-dehydro-3-deoxyphosphooctonate aldolase (KDO 8-P synthase): kdsA (KU6B_53340).
3) 3-Deoxy-D-manno-octulosonate 8-phosphate => 3-Deoxy-D-manno-octulosonate. Reaction R03350. No gene is listed for this step.
4) 3-Deoxy-D-manno-octulosonate => CMP-3-deoxy-D-manno-octulosonate. CTP + 3-Deoxy-D-manno-octulosonate <=> Diphosphate + CMP-3-deoxy-D-manno-octulosonate (R03351, EC 2.7.7.38). Catalysed by 3-deoxy-manno-octulosonate cytidylyltransferase (CMP-KDO synthetase): kdsB (KU6B_53330).

## Reaction sequence 7 (genes listed for only part of it)
1) 1,6-Anhydro-N-acetyl-beta-muramate => N-Acetylmuramic acid 6-phosphate. ATP + 1,6-Anhydro-N-acetyl-beta-muramate + H2O <=> ADP + N-Acetylmuramic acid 6-phosphate (R12755, EC 2.7.1.170). Catalysed by anhydro-N-acetylmuramic acid kinase: KU6B_23240.
2) N-Acetylmuramic acid 6-phosphate => N-Acetylmuramate. Reaction R11785. No gene is listed for this step.
3) N-Acetylmuramate => N-Acetylmuramic acid alpha-1-phosphate. N-Acetylmuramate + ATP <=> N-Acetylmuramic acid alpha-1-phosphate + ADP (R11024, EC 2.7.1.221). Catalysed by N-acetylmuramate 1-kinase: KU6B_54150.
4) N-Acetylmuramic acid alpha-1-phosphate => UDP-N-acetylmuramate. N-Acetylmuramic acid alpha-1-phosphate + UTP <=> UDP-N-acetylmuramate + Diphosphate (R11025, EC 2.7.7.99). Catalysed by N-acetyl-alpha-D-muramate 1-phosphate uridylyltransferase: KU6B_54160.

## Further reactions
  D-Mannose 6-phosphate <=> D-Mannose 1-phosphate (R01818, EC 5.4.2.8). Catalysed by phosphomannomutase: noeK (KU6B_53350).
  UDP-glucuronate => UDP-D-xylose. UDP-glucuronate <=> UDP-D-xylose + CO2 (R01384, EC 4.1.1.35). Catalysed by UDP-glucuronate decarboxylase: KU6B_22170.
  UDP-glucose <=> UDP-alpha-D-galactose (R00291, EC 5.1.3.2). Catalysed by UDP-glucose 4-epimerase: KU6B_52240, KU6B_54910.
  D-Glucose 1-phosphate => ADP-glucose. ATP + D-Glucose 1-phosphate <=> Diphosphate + ADP-glucose (R00948, EC 2.7.7.27). Catalysed by glucose-1-phosphate adenylyltransferase: glgC (KU6B_51950).
  alpha-D-Glucose 6-phosphate <=> D-Fructose 6-phosphate (R13199, EC 5.3.1.9). Catalysed by glucose-6-phosphate isomerase: pgi (KU6B_31500).
  UDP-glucose => UDP-6-sulfoquinovose. UDP-glucose + Sulfite <=> UDP-6-sulfoquinovose + H2O (R05775, EC 3.13.1.1). Catalysed by UDP-sulfoquinovose synthase: sqdB (KU6B_23990).
  N-Acetyl-D-glucosamine => N-Acetyl-alpha-D-glucosamine 1-phosphate. N-Acetyl-D-glucosamine + ATP <=> N-Acetyl-alpha-D-glucosamine 1-phosphate + ADP (R08968, EC 2.7.1.162, 2.7.1.-). Catalysed by N-acetylmuramate 1-kinase: KU6B_54150.
  D-Fructose => D-Fructose 6-phosphate. ATP + D-Fructose <=> ADP + D-Fructose 6-phosphate (R00760, EC 2.7.1.4). Catalysed by fructokinase: KU6B_50300.

Name of this pathway: Biosynthesis of nucleotide sugars - Mameliella alba
KEGG pathway malu01250
Class: Pathway map

## Modules complete in this genome
  UDP-Glc biosynthesis, Glc => UDP-Glc (M00549)
  dTDP-L-Rha biosynthesis, Glc-1P => dTDP-L-Rha (M00793)
  UDP-GlcNAc biosynthesis, prokaryotes, Fru-6P => UDP-GlcNAc (M00909)
  UDP-MurNAc biosynthesis, Fru-6P => UDP-MurNAc (M00995)
  GDP-L-Fuc biosynthesis, GDP-Man => GDP-L-Fuc (M01016)
  UDP-GlcA/GalA biosynthesis, UDP-Glc => UDP-GlcA => UDP-GalA (M00999)
